Glyoxylate Metabolism in Paenibacillus antibioticophila GD11
Subsystem of EMBL GEMs Paenibacillus antibioticophila GD11, a genome-scale metabolic model of Paenibacillus antibioticophila GD11. It holds 3 reactions and 4 genes.
The model file names no subsystems; reactions are grouped by the subsystem or pathway that their identifiers have in BiGG, VMH, KEGG or MetaCyc, so a group may be only a fragment of its pathway.

1. Glycerate kinase, EC 2.7.1.31
   ATP + (R)-Glycerate => 3-Phospho-D-glycerate + ADP + H+  (cytosol)
   Genes: WP_044481304.1 or WP_081671822.1

2. Glycolate dehydrogenase (NAD), EC 1.1.1.79
   Glyoxylate + H+ + NADH => Glycolate + NAD+  (cytosol)
   Genes: WP_044477504.1 or WP_071784150.1

3. Glycolate dehydrogenase (NADP), EC 1.1.1.79
   Glyoxylate + H+ + NADPH => Glycolate + NADP+  (cytosol)
   Genes: WP_071784150.1

Genes: WP_044481304.1, WP_081671822.1, WP_044477504.1, WP_071784150.1